One subsystem of KBase model GCF_000214435.1, a genome-scale metabolic model of Desulfotomaculum nigrificans CO-1-SRB: 13 reactions and 12 genes.
The model file names no subsystems; reactions are grouped by the subsystem or pathway that their identifiers have in BiGG, VMH, KEGG or MetaCyc, so a group may be only a fragment of its pathway.

1. dimethyallyl diphosphate:NADP+ oxidoreductase, EC 1.17.1.2
   NADPH + H+ + 1-Hydroxy-2-methyl-2-butenyl 4-diphosphate → H2O + NADP + DMAPP  (cytosol)
   Genes: DESCA_RS10400

2. Isopentenyl-diphosphate delta3-delta2-isomerase, EC 5.3.3.2
   Isopentenyldiphosphate ⇌ DMAPP  (cytosol)
   Genes: DESCA_RS12490

3. Dimethylallyl-diphosphate:isopentenyl-diphosphate, EC 2.5.1.1
   Isopentenyldiphosphate + DMAPP → PPi + H+ + Geranyldiphosphate  (cytosol)
   Genes: DESCA_RS10840 and DESCA_RS10040 and DESCA_RS08240

4. Geranyl-diphosphate:isopentenyl-diphosphate geranyltrans-transferase, EC 2.5.1.10
   Isopentenyldiphosphate + Geranyldiphosphate → PPi + H+ + Farnesyldiphosphate  (cytosol)
   Genes: DESCA_RS10840 and DESCA_RS10040 and DESCA_RS08240

5. trans,trans-Farnesyl-diphosphate:isopentenyl-diphosphate farnesyltranstransferase, EC 2.5.1.29
   Isopentenyldiphosphate + Farnesyldiphosphate → PPi + H+ + Geranylgeranyl diphosphate  (cytosol)
   Genes: DESCA_RS10040 or DESCA_RS08240 or DESCA_RS08025

6. Undecaprenyl diphosphate synthase, EC 2.5.1.31
   8 Isopentenyldiphosphate + Farnesyldiphosphate ⇌ 8 PPi + 8 H+ + Bactoprenyl diphosphate  (cytosol)
   Genes: DESCA_RS07805 and DESCA_RS04965

7. 1-Deoxy-D-xylulose-5-phosphate isomeroreductase, EC 1.1.1.267
   NADP + 2-C-methyl-D-erythritol4-phosphate ⇌ NADPH + H+ + 1-deoxy-D-xylulose5-phosphate  (cytosol)
   Genes: DESCA_RS07790

8. 1-hydroxy-2-methyl-2-(E)-butenyl 4-diphosphate reductase (dmpp), EC 1.17.1.2
   NADH + H+ + 1-Hydroxy-2-methyl-2-butenyl 4-diphosphate → H2O + NAD + DMAPP  (cytosol)
   Genes: DESCA_RS10400

9. isopentenyl-diphosphate:NAD+ oxidoreductase, EC 1.17.1.2
   NADH + H+ + 1-Hydroxy-2-methyl-2-butenyl 4-diphosphate → H2O + NAD + Isopentenyldiphosphate  (cytosol)
   Genes: DESCA_RS10400

10. CTP: 2-C-Methyl-D-erythritol 4-phosphate cytidylyltransferase, EC 2.7.7.60
   CTP + 2-C-methyl-D-erythritol4-phosphate ⇌ PPi + 4--cytidine5-diphospho-2-C-methyl-D-erythritol  (cytosol)
   Genes: DESCA_RS01025

11. ATP:4-(Cytidine 5'-diphospho)-2-C-methyl-D-erythritol 2-phosphotransferase, EC 2.7.1.148
   ATP + 4--cytidine5-diphospho-2-C-methyl-D-erythritol ⇌ ADP + H+ + 2-phospho-4--cytidine5-diphospho-2-C-methyl-D-erythritol  (cytosol)
   Genes: DESCA_RS00475

12. 2-Phospho-4-(cytidine 5'-diphospho)-2-C-methyl-D-erythritol CMP-lyase (cyclizing), EC 4.6.1.12
   2-phospho-4--cytidine5-diphospho-2-C-methyl-D-erythritol ⇌ CMP + 2-C-methyl-D-erythritol2-4-cyclodiphosphate  (cytosol)
   Genes: DESCA_RS01030

13. isopentenyl-diphosphate:NAD(P)+ oxidoreductase, EC 1.17.1.2
   NADPH + H+ + 1-Hydroxy-2-methyl-2-butenyl 4-diphosphate → H2O + NADP + Isopentenyldiphosphate  (cytosol)
   Genes: DESCA_RS10400

Genes: DESCA_RS10400, DESCA_RS10040, DESCA_RS08240, DESCA_RS08025, DESCA_RS07790, DESCA_RS12490, DESCA_RS01030, DESCA_RS00475, DESCA_RS01025, DESCA_RS10840, DESCA_RS07805, DESCA_RS04965

Subsystem: Terpenoid backbone biosynthesis